LNT-DEGRADATION in an organism or community that the file does not name
Subsystem of GCF_000154205.1_ASM15420v1_genomic (zimmmermann-kogadeeva-group/GEMsembler), a genome-scale metabolic model of an organism or community that the file does not name. It holds 12 reactions and 8 genes.

- H2O [cytosol] + ATP [cytosol] + LACT [extracellular space] -> H+ [cytosol] + ADP [cytosol] + Phosphate [cytosol] + LACT [cytosol]. ATP phosphohydrolase (disaccharide-importing) (EC 3.6.3.18, 7.5.2.2), encoded by NZ_DS362244.1_145035_143977.
- H2O + LACT -> D-Glucose + Galactose in the cytosol. Lactose galactohydrolase (EC 3.2.1.23), encoded by NZ_DS362232.1_36359_33339 or NZ_DS362246.1_266950_270000 or NZ_DS362247.1_340552_343545 or NZ_DS362248.1_36971_39988 or NZ_DS362248.1_164305_167331 or NZ_DS362248.1_160092_163124 or NZ_DS362248.1_31166_32773.
- H2O + LACT -> Galactose + ALPHA-D-GLUCOSE in the cytosol. Lactose galactohydrolase (EC 3.2.1.23), encoded by NZ_DS362232.1_36359_33339 or NZ_DS362246.1_266950_270000 or NZ_DS362247.1_340552_343545 or NZ_DS362248.1_36971_39988 or NZ_DS362248.1_164305_167331 or NZ_DS362248.1_160092_163124 or NZ_DS362248.1_31166_32773.
- H2O + LACT -> beta D-Galactose + ALPHA-D-GLUCOSE in the cytosol. Lactose galactohydrolase (EC 3.2.1.108), encoded by NZ_DS362232.1_36359_33339 or NZ_DS362246.1_266950_270000 or NZ_DS362247.1_340552_343545 or NZ_DS362248.1_36971_39988 or NZ_DS362248.1_164305_167331 or NZ_DS362248.1_160092_163124 or NZ_DS362248.1_31166_32773.
- H2O + LACT -> beta-D-Glucose + beta D-Galactose in the cytosol. Lactase (EC 3.2.1.108), encoded by NZ_DS362232.1_36359_33339 or NZ_DS362246.1_266950_270000 or NZ_DS362247.1_340552_343545 or NZ_DS362248.1_36971_39988 or NZ_DS362248.1_164305_167331 or NZ_DS362248.1_160092_163124 or NZ_DS362248.1_31166_32773.
- H2O [cytosol] + ATP [cytosol] + Amylotriose [extracellular space] -> H+ [cytosol] + ADP [cytosol] + Phosphate [cytosol] + Amylotriose [cytosol]. ATP phosphohydrolase (disaccharide-importing) (EC 7.5.2.1, 3.6.3.19), encoded by NZ_DS362244.1_145035_143977.
- H2O [cytosol] + ATP [cytosol] + Maltoheptaose [extracellular space] -> H+ [cytosol] + ADP [cytosol] + Phosphate [cytosol] + Maltoheptaose [cytosol]. ATP phosphohydrolase (disaccharide-importing) (EC 3.6.3.18, 7.5.2.2), encoded by NZ_DS362244.1_145035_143977.
- H2O [cytosol] + ATP [cytosol] + TRHL [extracellular space] -> H+ [cytosol] + TRHL [cytosol] + ADP [cytosol] + Phosphate [cytosol]. ATP phosphohydrolase (disaccharide-importing) (EC 3.6.3.18), encoded by NZ_DS362244.1_145035_143977.
- H2O [cytosol] + ATP [cytosol] + beta-Lactose [extracellular space] -> H+ [cytosol] + ADP [cytosol] + Phosphate [cytosol] + beta-Lactose [cytosol]. ATP phosphohydrolase (lbeta-lactose importing) (EC 3.6.3.18, 7.5.2.2), encoded by NZ_DS362244.1_145035_143977.
- H2O + beta-Lactose -> beta-D-Glucose + beta D-Galactose in the cytosol. Lactose galactohydrolase (EC 3.2.1.108), encoded by NZ_DS362232.1_36359_33339 or NZ_DS362246.1_266950_270000 or NZ_DS362247.1_340552_343545 or NZ_DS362248.1_36971_39988 or NZ_DS362248.1_164305_167331 or NZ_DS362248.1_160092_163124 or NZ_DS362248.1_31166_32773.
- H2O + beta-Lactose -> D-Glucose + Galactose in the cytosol. Lactose galactohydrolase (EC 3.2.1.108), encoded by NZ_DS362232.1_36359_33339 or NZ_DS362246.1_266950_270000 or NZ_DS362247.1_340552_343545 or NZ_DS362248.1_36971_39988 or NZ_DS362248.1_164305_167331 or NZ_DS362248.1_160092_163124 or NZ_DS362248.1_31166_32773.
- H2O [cytosol] + ATP [cytosol] + Lacto-N-biose [extracellular space] -> H+ [cytosol] + ADP [cytosol] + Phosphate [cytosol] + Lacto-N-biose [cytosol]. Lacto-N-biose ABC transporter (EC 3.6.3.18, 7.5.2.2), encoded by NZ_DS362244.1_145035_143977.

Genes: NZ_DS362232.1_36359_33339, NZ_DS362246.1_266950_270000, NZ_DS362247.1_340552_343545, NZ_DS362248.1_36971_39988, NZ_DS362248.1_164305_167331, NZ_DS362248.1_160092_163124, NZ_DS362248.1_31166_32773, NZ_DS362244.1_145035_143977